I49 (AGStecher/OMM12-Resource): putrescine degradation IV
Organism: Limosilactobacillus reuteri
3 reactions and 1 gene.

1. 3-aminopropanal:NAD+ oxidoreductase (rxn00653_c0), EC 1.2.1.3, 1.1.1.70
   2 H+ + NADH + beta-Alanine ⇌ H2O + NAD + 3-Aminopropanal  (cytosol)
   Genes: QQR15551_1

2. 4-aminobutanal:NAD+ 1-oxidoreductase (rxn01851_c0), EC 1.2.1.3, 1.1.1.70
   H2O + NAD + 4-Aminobutanal → 2 H+ + NADH + GABA  (cytosol)
   Genes: QQR15551_1

3. 1-pyrroline dehydrogenase (rxn13788_c0), EC 1.2.1.19, 1.5.1.35
   2 H2O + NAD + 1-Pyrroline → 2 H+ + NADH + GABA  (cytosol)
   Genes: QQR15551_1